Benzoate degradation - Mannheimia haemolytica USMARC_2286
KEGG pathway mhal00362
Organism: Mannheimia haemolytica USMARC_2286 (Prokaryotes > Bacteria > other Gammaproteobacteria > Mannheimia)
Projected from a reference pathway through KEGG orthologs, so not all of it need apply to this organism.
Class: Metabolism > Xenobiotics biodegradation and metabolism

## Reactions
  Cyclohexane-1-carboxylate => trans-4-Hydroxycyclohexanecarboxylate. Cyclohexane-1-carboxylate + 2 Reduced ferredoxin + Oxygen + 2 H+ <=> trans-4-Hydroxycyclohexanecarboxylate + 2 Oxidized ferredoxin + H2O (R13327, EC 1.14.15.40). Catalysed by ferredoxin, 2Fe-2S: N220_05070.
  Glutaconyl-1-CoA => Crotonoyl-CoA. Glutaconyl-1-CoA <=> Crotonoyl-CoA + CO2 (R03028, EC 1.3.8.6, 7.2.4.5). Catalysed by carboxybiotin decarboxylase: N220_02425.
